Genome-scale model of Yarrowia lipolytica W29 (Wheeldon-Lab/iyali26_gem): Quinone Biosynthesis
Organism: Yarrowia lipolytica
4 reactions and 8 genes.

1. 2 octaprenyl 6 hydroxyphenol methylase nuclear, EC 2.1.1.-
   2 Octaprenyl 6 hydroxyphenol 5 repeating units + S Adenosyl L methionine => H+_p+1 + 2 Octaprenyl 6 methoxyphenol 5 repeating units + S Adenosyl L homocysteine  (nucleus)
   Genes: YALI1_E01159g [YALI1E01159g]

2. Hydroxybenzoate octaprenyltransferase, EC 2.5.1.-, 2.5.1.58, 2.5.1.59, 2.5.1.60
   4-hydroxybenzoate + all trans Octaprenyl diphosphate 5 repeating units => diphosphate + 3 Hexaprenyl 4 hydroxybenzoate  (cytoplasm)
   Genes: (YALI1_E11415g [YALI1E11415g] and YALI1_B21088g [YALI1B21088g]) or (YALI1_E16694g [YALI1E16694g] and YALI1_E33302g [YALI1E33302g]) or YALI1_D21543g [YALI1D21543g] or (YALI1_D17983g [YALI1D17983g] and YALI1_B21088g [YALI1B21088g])

3. Octaprenyl hydroxybenzoate decarboxylase
   H+_p+1 + 3 Hexaprenyl 4 hydroxybenzoate => carbon dioxide + 2 Octaprenylphenol 5 repeating units  (cytoplasm)
   Genes: COBRAProtein572 [YALI1E07601g]

4. 2 Octaprenylphenol hydroxylase
   0.5 oxygen + 2 Octaprenylphenol 5 repeating units => 2 Octaprenyl 6 hydroxyphenol 5 repeating units  (cytoplasm)

Genes: YALI1_E01159g, COBRAProtein572, YALI1_E11415g, YALI1_B21088g, YALI1_E16694g, YALI1_E33302g, YALI1_D21543g, YALI1_D17983g